Unconfirmed_Organism:___SEED_model (rprops/Ramlibacter--CW): Pantothenate and CoA biosynthesis
Organism: an organism or community that the file does not name
9 reactions and 6 genes.
The model file names no subsystems; reactions are grouped by the subsystem or pathway that their identifiers have in BiGG, VMH, KEGG or MetaCyc, so a group may be only a fragment of its pathway.

1. 4 Phosphopantothenate L cysteine ligase (rxn09177_c0), EC 6.3.2.5
   CTP + L-Cysteine + 4-phosphopantothenate → PPi + CMP + 2 H+ + (R)-4'-Phosphopantothenoyl-L-cysteine  (cytosol_0)
   Genes: Ga0182881_10239

2. N-[(R)-4'-Phosphopantothenoyl]-L-cysteine carboxy-lyase (rxn02341_c0), EC 4.1.1.36
   H+ + (R)-4'-Phosphopantothenoyl-L-cysteine → CO2 + Phosphopantetheine  (cytosol_0)
   Genes: Ga0182881_10239 and Ga0182881_10239

3. ATP:pantetheine-4'-phosphate adenylyltransferase (rxn02175_c0), EC 2.7.7.3
   ATP + Phosphopantetheine ⇌ PPi + Dephospho-CoA  (cytosol_0)
   Genes: Ga0182881_111137

4. ATP:dephospho-CoA 3'-phosphotransferase (rxn00100_c0), EC 2.7.1.24
   ATP + Dephospho-CoA → ADP + CoA + H+  (cytosol_0)
   Genes: Ga0182881_103820

5. 4 Phosphopantothenate L cysteine ligase (rxn12512_c0), EC 6.3.2.5, 6.3.2.51
   ATP + L-Cysteine + 4-phosphopantothenate → PPi + AMP + 2 H+ + (R)-4'-Phosphopantothenoyl-L-cysteine  (cytosol_0)
   Genes: Ga0182881_10239

6. Pantoate NADP plus 2 oxidoreductase (rxn01790_c0), EC 1.1.1.169
   NADP + Pantoate ⇌ NADPH + H+ + 2-Dehydropantoate  (cytosol_0)
   Genes: Ga0182881_107616

7. 5 10 Methylenetetrahydrofolate 3 methyl 2 oxobutanoate hydroxymethyltransferase (rxn00912_c0), EC 2.1.2.11
   H2O + 3-Methyl-2-oxobutanoate + 5-10-Methylenetetrahydrofolate ⇌ Tetrahydrofolate + 2-Dehydropantoate  (cytosol_0)
   Genes: Ga0182881_10469

8. 2,3-Dihydroxy-3-methylbutanoate:NADP+ oxidoreductase (isomerizing) (rxn02186_c0), EC 1.1.1.86
   NADPH + H+ + ALCTT ⇌ NADP + 2,3-Dihydroxy-isovalerate  (cytosol_0)
   Genes: Ga0182881_107616 or Ga0182881_107616

9. 2,3-Dihydroxy-3-methylbutanoate hydro-lyase (rxn00898_c0), EC 4.2.1.9
   2,3-Dihydroxy-isovalerate → H2O + 3-Methyl-2-oxobutanoate  (cytosol_0)
   Genes: Ga0182881_107613